One subsystem of Path2Models BMID000000142479, a genome-scale metabolic model of Escherichia coli NA114: 33 reactions and 49 genes.
The model assigns no subsystems; reactions are grouped by the KEGG pathway of their KEGG reaction, so a group may be only a fragment of its pathway. Arrows are two-way because the pipeline did not curate directions.

1. CDP-diacylglycerol:L-serine 3-phosphatidyltransferase, EC 2.7.8.8
   H(+) + CMP + 3-sn-phosphatidyl-L-serine <-> a CDP-diacylglycerol + L-serine  (intracellular)
   Genes: ECNA114_2658 or MetaCyc_GI9U_2710_MONOMER

2. CTP:phosphatidate cytidyltransferase, EC 2.7.7.41
   H(+) + diphosphate(3-) + a CDP-diacylglycerol <-> H(+) + a 1,2-diacylglycerol-3-phosphate + CTP(3-)  (intracellular)
   Genes: ECNA114_0165 or MetaCyc_GI9U_165_MONOMER

3. acyl-CoA:1-acyl-sn-glycerol-3-phosphate 2-O-acyltransferase, EC 2.3.1.51
   a 1,2-diacylglycerol-3-phosphate + CoA <-> 1-acyl-sn-glycerol 3-phosphate + acyl-CoA  (intracellular)
   Genes: ECNA114_3105 or MetaCyc_GI9U_3171_MONOMER

4. acyl-CoA:sn-glycerol-3-phosphate 1-O-acyltransferase, EC 2.3.1.15
   CoA + 1-acyl-sn-glycerol 3-phosphate <-> acyl-CoA + sn-glycerol 3-phosphate(2-)  (intracellular)
   Genes: ECNA114_1147 or ECNA114_3152 or ECNA114_4198 or MetaCyc_GI9U_1169_MONOMER or MetaCyc_GI9U_4304_MONOMER

5. sn-Glycero-3-phosphoethanolamine glycerophosphohydrolase, EC 3.1.4.2, 3.1.4.46
   H2O + sn-glycero-3-phosphoethanolamine zwitterion <-> H(+) + ethanolamine + sn-glycerol 3-phosphate(2-)  (intracellular)
   Genes: ECNA114_2331 or ECNA114_3555

6. ethanolamine ammonia-lyase (acetaldehyde-forming), EC 4.3.1.7
   NH4(+) + acetaldehyde <-> ethanolamine  (intracellular)
   Genes: ECNA114_2515 or ECNA114_2516 or ECNA114_2517 or MetaCyc_GI9U_2567_MONOMER or MetaCyc_GI9U_2568_MONOMER

7. L-1-phosphatidylethanolamine:L-serine phosphatidyltransferase, EC 2.7.8.29
   ethanolamine + 3-sn-phosphatidyl-L-serine <-> sn-glycero-3-phosphoethanolamine zwitterion + L-serine  (intracellular)
   Genes: ECNA114_4379

8. Phosphatidylethanolamine 2-acylhydrolase, EC 3.1.1.4
   H2O + sn-glycero-3-phosphoethanolamine zwitterion <-> H(+) + fatty acid anion + 1-acyl-sn-glycero-3-phosphoethanolamine  (intracellular)
   Genes: ECNA114_4112

9. Phosphatidylcholine 1-acylhydrolase, EC 3.1.1.32
   H(+) + 2-acylglycerophosphocholine + fatty acid anion <-> H(+) + a 1,2-diacyl-sn-glycero-3-phosphocholine + H2O  (intracellular)
   Genes: ECNA114_4112 or MetaCyc_GI9U_4214_MONOMER

10. Phosphatidylcholine 2-acylhydrolase, EC 3.1.1.4
   H(+) + fatty acid anion + 1-acylglycerophosphocholine <-> H(+) + a 1,2-diacyl-sn-glycero-3-phosphocholine + H2O  (intracellular)
   Genes: ECNA114_4112

11. Phosphatidylcholine phosphatidohydrolase, EC 3.1.4.4
   H(+) + a 1,2-diacylglycerol-3-phosphate + choline <-> a 1,2-diacyl-sn-glycero-3-phosphocholine + H2O  (intracellular)
   Genes: MetaCyc_GI9U_4667_MONOMER

12. Phosphatidylcholine cholinephosphohydrolase, EC 3.1.4.3
   H(+) + choline phosphate + 1,2-diacyl-sn-glycerol <-> a 1,2-diacyl-sn-glycero-3-phosphocholine + H2O  (intracellular)

13. Phosphatidylserine 1-acylhydrolase, EC 3.1.1.32
   H2O + 3-sn-phosphatidyl-L-serine <-> 2-acyl-sn-glycero-3-phosphoserine + fatty acid anion  (intracellular)
   Genes: ECNA114_4112

14. Phosphatidylethanolamine 1-acylhydrolase, EC 3.1.1.32
   H2O + sn-glycero-3-phosphoethanolamine zwitterion <-> H(+) + fatty acid anion + 2-acyl-sn-glycero-3-phosphoethanolamine  (intracellular)
   Genes: ECNA114_4112 or MetaCyc_GI9U_4214_MONOMER

15. 1-Acyl-sn-glycero-3-phosphoethanolamine aldehydohydrolase, EC 3.1.1.5
   H2O + 1-acyl-sn-glycero-3-phosphoethanolamine <-> H(+) + sn-glycero-3-phosphoethanolamine zwitterion + fatty acid anion  (intracellular)
   Genes: ECNA114_4117

16. L-2-Lysophosphatidylethanolamine aldehydohydrolase, EC 3.1.1.5
   H2O + 2-acyl-sn-glycero-3-phosphoethanolamine <-> sn-glycero-3-phosphoethanolamine zwitterion + fatty acid anion  (intracellular)
   Genes: ECNA114_4117

17. R02744, EC 3.1.1.5
   H2O + 2-acylglycerophosphocholine <-> H(+) + L-alpha-glycerophosphocholine + fatty acid anion  (intracellular)
   Genes: ECNA114_4117 or MetaCyc_GI9U_4219_MONOMER

18. 1-Acyl-sn-glycero-3-phosphocholine acylhydrolase, EC 3.1.1.4, 3.1.1.5
   H2O + 1-acylglycerophosphocholine <-> L-alpha-glycerophosphocholine + fatty acid anion  (intracellular)
   Genes: ECNA114_4117

19. sn-Glycero-3-phosphocholine glycerophosphohydrolase, EC 3.1.4.2, 3.1.4.46
   H2O + L-alpha-glycerophosphocholine <-> H(+) + sn-glycerol 3-phosphate(2-) + choline  (intracellular)
   Genes: ECNA114_2331 or ECNA114_3555

20. sn-Glycerol-3-phosphate:NAD+ 2-oxidoreductase, EC 1.1.1.261, 1.1.1.8, 1.1.1.94
   H(+) + NADH(2-) + glycerone phosphate <-> sn-glycerol 3-phosphate(2-) + NAD(+)  (intracellular)
   Genes: ECNA114_3761

21. sn-Glycerol-3-phosphate:NADP+ 2-oxidoreductase, EC 1.1.1.261, 1.1.1.94
   H(+) + NADPH + glycerone phosphate <-> NADP(+) + sn-glycerol 3-phosphate(2-)  (intracellular)
   Genes: ECNA114_3761 or MetaCyc_GI9U_3848_MONOMER

22. sn-Glycerol-3-phosphate:(acceptor) 2-oxidoreductase, EC 1.1.5.3, 1.1.99.5
   H(+) + sn-glycerol 3-phosphate(2-) + FAD <-> H(+) + FADH2 + glycerone phosphate  (intracellular)
   Genes: ECNA114_2333 or ECNA114_2334 or ECNA114_2335 or ECNA114_3533

23. Phosphatidylglycerophosphate phosphohydrolase, EC 3.1.3.27
   H2O + 3-(3-sn-phosphatidyl)-sn-glycerol 1-phosphate <-> sn-glycerol 3-phosphate(2-) + phosphate  (intracellular)
   Genes: ECNA114_0395 or ECNA114_1469 or MetaCyc_GI9U_403_MONOMER or MetaCyc_GI9U_1494_MONOMER

24. CDP-diacylglycerol:sn-glycerol-3-phosphate 3-phosphatidyltransferase, EC 2.7.8.5
   H(+) + CMP + 3-(3-sn-phosphatidyl)-sn-glycerol 1-phosphate <-> a CDP-diacylglycerol + sn-glycerol 3-phosphate(2-)  (intracellular)
   Genes: ECNA114_2003 or MetaCyc_GI9U_2035_MONOMER

25. CDP-diacylglycerol phosphatidylhydrolase, EC 3.6.1.26
   H2O + a CDP-diacylglycerol <-> 2 H(+) + a 1,2-diacylglycerol-3-phosphate + CMP  (intracellular)
   Genes: ECNA114_4057 or MetaCyc_GI9U_4159_MONOMER

26. ATP:1,2-diacylglycerol 3-phosphotransferase, EC 2.7.1.107
   H(+) + a 1,2-diacylglycerol-3-phosphate + ADP <-> ATP + 1,2-diacyl-sn-glycerol  (intracellular)
   Genes: ECNA114_4199 or MetaCyc_GI9U_4305_MONOMER

27. 1,2-diacyl-sn-glycerol 3-phosphate phosphohydrolase, EC 3.1.3.4, 3.1.3.81
   1,2-diacyl-sn-glycerol + phosphate <-> a 1,2-diacylglycerol-3-phosphate + H2O  (intracellular)
   Genes: ECNA114_4199

28. CTP:1,2-diacyl-sn-glycerol 3-phosphotransferase, EC 2.7.1.174
   H(+) + a 1,2-diacylglycerol-3-phosphate + CDP <-> 1,2-diacyl-sn-glycerol + CTP(3-)  (intracellular)
   Genes: ECNA114_4199

29. CTP:sn-glycerol-3-phosphate cytidylyltransferase, EC 2.7.7.39
   H(+) + diphosphate(3-) + CDP-glycerol(2-) <-> H(+) + CTP(3-) + sn-glycerol 3-phosphate(2-)  (intracellular)
   Genes: MetaCyc_GI9U_231_MONOMER

30. CDP-diacylglycerol:phosphatidylglycerol 3-phosphatidyltransferase, EC 2.7.8.-, 2.7.8.5
   H(+) + CMP + a cardiolipin <-> a CDP-diacylglycerol + sn-glycerol 3-phosphate(2-)  (intracellular)
   Genes: ECNA114_0721 or ECNA114_1420 or MetaCyc_GI9U_739_MONOMER or MetaCyc_GI9U_1122_MONOMER or MetaCyc_GI9U_1444_MONOMER

31. R07390, EC 2.7.8.-
   alditol + a cardiolipin <-> 2 sn-glycerol 3-phosphate(2-)  (intracellular)
   Genes: ECNA114_0721 or ECNA114_1420 or MetaCyc_GI9U_739_MONOMER or MetaCyc_GI9U_1122_MONOMER or MetaCyc_GI9U_1444_MONOMER

32. Phsophatidyl-L-serine carboxy-lyase, EC 4.1.1.65
   H(+) + 3-sn-phosphatidyl-L-serine <-> CO(2) + sn-glycero-3-phosphoethanolamine zwitterion  (intracellular)
   Genes: ECNA114_4379 or MetaCyc_GI9U_4488_MONOMER

33. 2-Acyl-sn-glycero-3-phosphoethanolamine O-acyltransferase, EC 2.3.1.40
   2-acyl-sn-glycero-3-phosphoethanolamine + acyl-[acyl-carrier protein] <-> sn-glycero-3-phosphoethanolamine zwitterion + holo-[acyl-carrier protein]  (intracellular)
   Genes: ECNA114_2896 or MetaCyc_GI9U_2959_MONOMER

Subsystem: Glycerophospholipid metabolism